2576376.3 (emmamglass/PATHGENN): Fatty Acid Degradation
Organism: Streptococcus sp. 1643
3 reactions and 4 genes.
The model file names no subsystems; reactions are grouped by the subsystem or pathway that their identifiers have in BiGG, VMH, KEGG or MetaCyc, so a group may be only a fragment of its pathway.
Gene identifiers with a prefix, such as dex:HWD60_13890, appear to be sequence matches in KEGG and can belong to other species.

1. Probable Enoyl-Coa Hydratase/Isomerase, EC 4.2.1.-, 4.2.1.17, 4.2.1.55
   Crotonyl-CoA + H2O <=> (S)-3-Hydroxybutyryl-CoA  (cytosol)
   Genes: dex:HWD60_13890

2. Acetyl-Coa C-Acyltransferase, Putative / 3-Ketoacyl-Coa Thiolase, Putative, EC 2.3.1.9
   2 Acetyl-CoA <=> Acetoacetyl-CoA + CoA  (cytosol)
   Genes: sor:SOR_1947

3. primary_alcohol:NAD+ oxidoreductase, EC 1.1.1.1, 1.1.1.71
   1-Alcohol + NAD <=> RCHO + NADH + H+  (cytosol)
   Genes: sor:SOR_0187 or ene:ENT_01630

Genes: dex:HWD60_13890, sor:SOR_1947, sor:SOR_0187, ene:ENT_01630